One subsystem of Becker2005 - Genome-scale metabolic network of Staphylococcus aureus (iSB619) (MetExplore/tool-SBML2MetexploreJsonGraph), a genome-scale metabolic model of Staphylococcus aureus subsp. aureus N315: 10 reactions and 12 genes.
The model file names no subsystems; reactions are grouped by the subsystem or pathway that their identifiers have in BiGG, VMH, KEGG or MetaCyc, so a group may be only a fragment of its pathway.

1. oxoglutarate dehydrogenase (dihydrolipoamide S-succinyltransferase), EC 2.3.1.61
   Coenzyme A + S-Succinyldihydrolipoamide => Dihydrolipoamide + Succinyl-CoA  (cytosol)
   Genes: SA1244

2. succinyl-CoA synthetase (ADP-forming), EC 6.2.1.5
   ATP + Coenzyme A + Succinate <=> ADP + Phosphate + Succinyl-CoA  (cytosol)
   Genes: SA1089 and SA1088

3. succinate dehydrogenase, EC 1.3.5.1
   Flavin adenine dinucleotide oxidized + Succinate <=> Flavin adenine dinucleotide reduced + Fumarate  (cytosol)
   Genes: SA0996 and SA0995 and SA0994

4. fumarase, EC 4.2.1.2
   Fumarate + H2O <=> L-Malate  (cytosol)
   Genes: SA1669

5. malate dehydrogenase, EC 1.1.1.299, 1.1.1.37
   L-Malate + Nicotinamide adenine dinucleotide <=> H+ + Nicotinamide adenine dinucleotide - reduced + Oxaloacetate  (cytosol)

6. citrate synthase, EC 2.3.3.1, 2.3.3.16, 2.3.3.3
   Acetyl-CoA + H2O + Oxaloacetate => Citrate + Coenzyme A + H+  (cytosol)
   Genes: SA1518

7. aconitase, EC 4.2.1.3
   Citrate <=> Isocitrate  (cytosol)
   Genes: SA1184

8. isocitrate dehydrogenase (NADP), EC 1.1.1.42
   Isocitrate + Nicotinamide adenine dinucleotide phosphate <=> 2-Oxoglutarate + CO2 + Nicotinamide adenine dinucleotide phosphate - reduced  (cytosol)
   Genes: SA1517

9. Malate dehydrogenase (ubiquinone 8 as acceptor)
   L-Malate + Ubiquinone-8 => Oxaloacetate + Ubiquinol-8  (cytosol)
   Genes: SA2155

10. Malate dehydrogenase (menaquinone 8 as acceptor)
   L-Malate + Menaquinone 8 => Menaquinol 8 + Oxaloacetate  (cytosol)
   Genes: SA2400

Genes: SA1184, SA1244, SA1518, SA1669, SA1517, SA2155, SA2400, SA0996, SA0995, SA0994, SA1089, SA1088

Subsystem: Citric Acid Cycle